A KEGG organism pathway
Organism: Francisella tularensis subsp. holarctica OSU18 (Prokaryotes > Bacteria > other Gammaproteobacteria > Francisella)
Derived from the reference map by orthology, which does not show that the pathway is active here.

[Reactions]
* L-Glutamate <=> Ammonia + 2-Oxoglutarate. L-Glutamate + NADP+ + H2O <=> 2-Oxoglutarate + Ammonia + NADPH + H+ (R00248, EC 1.4.1.4). Catalysed by glutamate dehydrogenase (NADP+): FTH_0268.
* L-Glutamate => L-Glutamine. ATP + L-Glutamate + Ammonia <=> ADP + Orthophosphate + L-Glutamine (R00253, EC 6.3.1.2). Catalysed by glutamine synthetase: glnA (FTH_1821).
* L-Glutamine => Ammonia + L-Glutamate. L-Glutamine + H2O <=> L-Glutamate + Ammonia (R00256, EC 3.5.1.2, 6.3.5.5). Catalysed by glutaminase: glsA (FTH_1822); carbamoyl-phosphate synthase large subunit: carB (FTH_0028); carbamoyl-phosphate synthase small subunit: carA (FTH_0029).
* L-Glutamine => Carbamoyl phosphate. 2 ATP + L-Glutamine + HCO3- + H2O <=> 2 ADP + Orthophosphate + L-Glutamate + Carbamoyl phosphate (R00575, EC 6.3.5.5). Catalysed by carbamoyl-phosphate synthase large subunit: carB; carbamoyl-phosphate synthase small subunit: carA.
* 2-Oxoglutaramate => 2-Oxoglutarate. 2-Oxoglutaramate + H2O <=> 2-Oxoglutarate + Ammonia (R00269, EC 3.5.1.3). Catalysed by omega-amidase: FTH_0645.
* L-Glutamine => D-Glucosamine 6-phosphate. L-Glutamine + D-Fructose 6-phosphate <=> L-Glutamate + D-Glucosamine 6-phosphate (R00768, EC 2.6.1.16). Catalysed by glutamine---fructose-6-phosphate transaminase (isomerizing): glmS (FTH_0451), FTH_0852.
* L-Glutamine => 5-Phosphoribosylamine. 5-Phosphoribosylamine + Diphosphate + L-Glutamate <=> L-Glutamine + 5-Phospho-alpha-D-ribose 1-diphosphate + H2O (R01072, EC 2.4.2.14). Catalysed by amidophosphoribosyltransferase: purF (FTH_1790).
* (S)-1-Pyrroline-5-carboxylate <=> L-Glutamate. (S)-1-Pyrroline-5-carboxylate + NAD+ + 2 H2O <=> L-Glutamate + NADH + H+ (R00707, EC 1.2.1.88). Catalysed by RHH-type transcriptional regulator, proline utilization regulon repressor / proline dehydrogenase / delta 1-pyrroline-5-carboxylate dehydrogenase: putA (FTH_0799).
* (S)-1-Pyrroline-5-carboxylate <=> L-Glutamate. (S)-1-Pyrroline-5-carboxylate + NADP+ + 2 H2O <=> L-Glutamate + NADPH + H+ (R00708, EC 1.2.1.88). Catalysed by RHH-type transcriptional regulator, proline utilization regulon repressor / proline dehydrogenase / delta 1-pyrroline-5-carboxylate dehydrogenase: putA.
* 2-Oxosuccinamate => Oxaloacetate. 2-Oxosuccinamate + H2O <=> Oxaloacetate + Ammonia (R00348, EC 3.5.1.3). Catalysed by omega-amidase: FTH_0645.
* L-Aspartate <=> Oxaloacetate. L-Aspartate + 2-Oxoglutarate <=> Oxaloacetate + L-Glutamate (R00355, EC 2.6.1.1). Catalysed by aspartate aminotransferase: aat (FTH_0783), FTH_0378.
* L-Aspartate => Oxaloacetate. L-Aspartate + H2O + Oxygen <=> Oxaloacetate + Ammonia + Hydrogen peroxide (R00357, EC 1.4.3.16). Catalysed by L-aspartate oxidase: nadB (FTH_1350).
* L-Aspartate => L-Alanine. L-Aspartate <=> L-Alanine + CO2 (R00397, EC 4.1.1.12). Catalysed by aspartate 4-decarboxylase: aspD (FTH_0320).
* L-Asparagine => L-Aspartate. L-Asparagine + H2O <=> L-Aspartate + Ammonia (R00485, EC 3.5.1.1). Catalysed by L-asparaginase: ansA (FTH_0844), aspG (FTH_1511), ansB (FTH_1546); L-asparaginase / beta-aspartyl-peptidase: ans (FTH_1381).
* L-Aspartate <=> L-Asparagine. ATP + L-Aspartate + L-Glutamine + H2O <=> AMP + Diphosphate + L-Asparagine + L-Glutamate (R00578, EC 6.3.5.4). Catalysed by asparagine synthase (glutamine-hydrolysing): asnB (FTH_0600).
* L-Aspartate => N6-(1,2-Dicarboxyethyl)-AMP. GTP + IMP + L-Aspartate <=> GDP + Orthophosphate + N6-(1,2-Dicarboxyethyl)-AMP (R01135, EC 6.3.4.4). Catalysed by adenylosuccinate synthase: purA (FTH_1850).
* N6-(1,2-Dicarboxyethyl)-AMP => Fumarate. N6-(1,2-Dicarboxyethyl)-AMP <=> Fumarate + AMP (R01083, EC 4.3.2.2). Catalysed by adenylosuccinate lyase: purB (FTH_1782).
* L-Aspartate => N-Carbamoyl-L-aspartate. Carbamoyl phosphate + L-Aspartate <=> Orthophosphate + N-Carbamoyl-L-aspartate (R01397, EC 2.1.3.2). Catalysed by aspartate carbamoyltransferase catalytic subunit: pyrB (FTH_0027).

The pathway described above: Alanine, aspartate and glutamate metabolism - Francisella tularensis subsp. holarctica OSU18
KEGG pathway fth00250
Class: Metabolism > Amino acid metabolism
